One subsystem of 38301.0 (lanl/friendlyNets), a genome-scale metabolic model of Corynebacterium minutissimum: 3 reactions and 6 genes.
The model file names no subsystems; reactions are grouped by the subsystem or pathway that their identifiers have in BiGG, VMH, KEGG or MetaCyc, so a group may be only a fragment of its pathway.

1. UTP:alpha-D-glucose-1-phosphate uridylyltransferase, EC 2.7.7.9
   UTP + Glucose-1-phosphate → PPi + UDP-glucose  (cytosol)
   Genes: SQH99241.1 or SQI00385.1 or SQH99239.1

2. UDP-glucose:NAD+ 6-oxidoreductase, EC 1.1.1.22
   UDP-glucose + H2O + 2 NAD ⇌ UDPglucuronate + 2 NADH + 3 H+  (cytosol)
   Genes: SQH98424.1

3. L-Arabitol:NADP+ 1-oxidoreductase, EC 1.1.1.21
   L-Lyxitol + NADP ⇌ L-Arabinose + NADPH + H+  (cytosol)
   Genes: SQH98911.1 or SQI00454.1

Subsystem: Pentose and glucuronate interconversions